Pathway: Pyruvate metabolism - Chitinophaga sp. XS-30
KEGG pathway chit00620
Organism: Chitinophaga sp. XS-30 (Prokaryotes > Bacteria > Bacteroidota > Chitinophaga)
Projected from a reference pathway through KEGG orthologs, so not all of it need apply to this organism.
Class: Metabolism > Carbohydrate metabolism

## Pyruvate oxidation, pyruvate => acetyl-CoA (module M00307, complete in this genome)
1) Pyruvate + Thiamin diphosphate => 2-(alpha-Hydroxyethyl)thiamine diphosphate. Pyruvate + Thiamin diphosphate <=> 2-(alpha-Hydroxyethyl)thiamine diphosphate + CO2 (R00014, EC 1.2.4.1). Catalysed by pyruvate dehydrogenase E1 component subunit alpha: pdhA (FW415_16345); pyruvate dehydrogenase E1 component subunit beta: FW415_10385.
2) 2-(alpha-Hydroxyethyl)thiamine diphosphate + Enzyme N6-(lipoyl)lysine <=> [Dihydrolipoyllysine-residue acetyltransferase] S-acetyldihydrolipoyllysine + Thiamin diphosphate (R03270, EC 1.2.4.1). Catalysed by pyruvate dehydrogenase E1 component subunit alpha: pdhA; pyruvate dehydrogenase E1 component subunit beta: FW415_10385.
3) [Dihydrolipoyllysine-residue acetyltransferase] S-acetyldihydrolipoyllysine <=> Acetyl-CoA + Enzyme N6-(dihydrolipoyl)lysine. Acetyl-CoA + Enzyme N6-(dihydrolipoyl)lysine <=> CoA + [Dihydrolipoyllysine-residue acetyltransferase] S-acetyldihydrolipoyllysine (R02569, EC 2.3.1.12). Catalysed by pyruvate dehydrogenase E2 component (dihydrolipoyllysine-residue acetyltransferase): FW415_00915.
Alternative to steps 1-3: Pyruvate => Acetyl-CoA. Pyruvate + CoA + NAD+ <=> Acetyl-CoA + CO2 + NADH + H+ (R00209, EC 1.2.1.104). Catalysed by pyruvate dehydrogenase E1 component subunit alpha: pdhA; pyruvate dehydrogenase E1 component subunit beta: FW415_10385; dihydrolipoyl dehydrogenase: lpdA (FW415_12670); pyruvate dehydrogenase E2 component (dihydrolipoyllysine-residue acetyltransferase): FW415_00915. Alternatively: 2 Reduced ferredoxin + Acetyl-CoA + CO2 + 2 H+ <=> 2 Oxidized ferredoxin + Pyruvate + CoA (R01196, EC 1.2.7.11). Catalysed by 2-oxoglutarate/2-oxoacid ferredoxin oxidoreductase subunit alpha: FW415_07110; 2-oxoglutarate/2-oxoacid ferredoxin oxidoreductase subunit beta: FW415_02615.
4) Enzyme N6-(dihydrolipoyl)lysine <=> Enzyme N6-(lipoyl)lysine. Enzyme N6-(dihydrolipoyl)lysine + NAD+ <=> Enzyme N6-(lipoyl)lysine + NADH + H+ (R07618, EC 1.8.1.4). Catalysed by dihydrolipoyl dehydrogenase: lpdA.

## CAM (Crassulacean acid metabolism), dark (module M00168, complete in this genome)
1) Phosphoenolpyruvate + CO2 => Oxaloacetate. Orthophosphate + Oxaloacetate <=> H2O + Phosphoenolpyruvate + CO2 (R00345, EC 4.1.1.31). Catalysed by phosphoenolpyruvate carboxylase: FW415_11650.
2) Oxaloacetate <=> (S)-Malate. (S)-Malate + NAD+ <=> Oxaloacetate + NADH + H+ (R00342, EC 1.1.1.37). Catalysed by malate dehydrogenase: mdh (FW415_22430).

## Further reactions
(S)-Malate <=> Pyruvate + CO2. (S)-Malate + NADP+ <=> Pyruvate + CO2 + NADPH + H+ (R00216, EC 1.1.1.40). Catalysed by malate dehydrogenase (oxaloacetate-decarboxylating)(NADP+): FW415_00850.
Pyruvate <=> Phosphoenolpyruvate. ATP + Pyruvate + H2O <=> AMP + Phosphoenolpyruvate + Orthophosphate (R00199, EC 2.7.9.2). Catalysed by pyruvate, water dikinase: ppsA (FW415_19710).
Phosphoenolpyruvate => Pyruvate. ATP + Pyruvate <=> ADP + Phosphoenolpyruvate (R00200, EC 2.7.1.40). Catalysed by pyruvate kinase: pyk (FW415_10555).
Acetyl phosphate => Acetate. Acetyl phosphate + H2O <=> Acetate + Orthophosphate (R00317, EC 3.6.1.7). Catalysed by acylphosphatase: FW415_13010.
Acetate <=> Acetyl adenylate. ATP + Acetate <=> Diphosphate + Acetyl adenylate (R00316, EC 6.2.1.1). Catalysed by acetyl-CoA synthetase: acs (FW415_05050).
Acetyl adenylate <=> Acetyl-CoA. Acetyl adenylate + CoA <=> AMP + Acetyl-CoA (R00236, EC 6.2.1.1). Catalysed by acetyl-CoA synthetase: acs.
Acetyl-CoA => Acetoacetyl-CoA. 2 Acetyl-CoA <=> CoA + Acetoacetyl-CoA (R00238, EC 2.3.1.9). Catalysed by acetyl-CoA C-acetyltransferase: FW415_10380.
Pyruvate => Oxaloacetate. ATP + Pyruvate + HCO3- <=> ADP + Orthophosphate + Oxaloacetate (R00344, EC 6.4.1.1). Catalysed by pyruvate carboxylase: FW415_16395.
Acetyl-CoA => Malonyl-CoA. ATP + Acetyl-CoA + HCO3- <=> ADP + Orthophosphate + Malonyl-CoA (R00742, EC 6.4.1.2). Catalysed by acetyl-CoA carboxylase, biotin carboxylase subunit: accC (FW415_22410), accC (FW415_23325); acetyl-CoA carboxylase carboxyl transferase subunit alpha: FW415_08710; acetyl-CoA carboxylase carboxyl transferase subunit beta: FW415_17830; acetyl-CoA carboxylase biotin carboxyl carrier protein: accB (FW415_22415).
Acetyl-CoA => alpha-Isopropylmalate. alpha-Isopropylmalate + CoA <=> Acetyl-CoA + 3-Methyl-2-oxobutanoic acid + H2O (R01213, EC 2.3.3.13). Catalysed by 2-isopropylmalate synthase: FW415_09555.
(R)-Lactate <=> Pyruvate. (R)-Lactate + NAD+ <=> Pyruvate + NADH + H+ (R00704, EC 1.1.1.28). Catalysed by D-lactate dehydrogenase: FW415_11645.
Oxaloacetate <=> Phosphoenolpyruvate. ATP + Oxaloacetate <=> ADP + Phosphoenolpyruvate + CO2 (R00341, EC 4.1.1.49). Catalysed by phosphoenolpyruvate carboxykinase (ATP): pckA (FW415_23745).
Phosphoenolpyruvate => Pyruvate. Nucleoside triphosphate + Pyruvate <=> NDP + Phosphoenolpyruvate (R02320, EC 2.7.1.40). Catalysed by pyruvate kinase: pyk.
(S)-Malate <=> Fumarate. (S)-Malate <=> Fumarate + H2O (R01082, EC 4.2.1.2). Catalysed by fumarate hydratase, class II: fumC (FW415_06310).
Acetaldehyde <=> Acetate. Acetaldehyde + NAD+ + H2O <=> Acetate + NADH + H+ (R00710, EC 1.2.1.3). Catalysed by aldehyde dehydrogenase (NAD+): FW415_05460.
(R)-S-Lactoylglutathione => (R)-Lactate. (R)-S-Lactoylglutathione + H2O <=> Glutathione + (R)-Lactate (R01736, EC 3.1.2.6). Catalysed by hydroxyacylglutathione hydrolase: FW415_05605.
(R)-S-Lactoylglutathione <=> Methylglyoxal. (R)-S-Lactoylglutathione <=> Glutathione + Methylglyoxal (R02530, EC 4.4.1.5). Catalysed by lactoylglutathione lyase: FW415_07880.

## Modules complete in this genome
CAM (Crassulacean acid metabolism), dark (M00168)
Pyruvate oxidation, pyruvate => acetyl-CoA (M00307)
